Pyrimidine catabolism in an organism or community that the file does not name
Subsystem of Skeletal Muscle ['T1(81446)'] (ACabbia/tissueModels-distance), a genome-scale metabolic model of an organism or community that the file does not name. It holds 7 reactions and 8 genes.
The model file names no subsystems; reactions are grouped by the subsystem or pathway that their identifiers have in BiGG, VMH, KEGG or MetaCyc, so a group may be only a fragment of its pathway.

1. 2-deoxy-D-ribose 1-phosphate phosphorylase (2DR1PP)
   2-deoxy-D-ribofuranose 1-phosphate(2-) + water → 2-deoxy-D-ribose + hydrogenphosphate  (cytoplasm)

2. D-3-Amino-isobutanoate:pyruvate aminotransferase, mitochondrial (D3AIBTm), EC 2.6.1.40
   (R)-3-aminoisobutyric acid + pyruvate ⇌ 2-methyl-3-oxopropanoate + L-alanine  (mitochondrion)
   Genes: HGNC:14412

3. (R)-3-Amino-2-methylpropanoate:2-oxoglutarate aminotransferase EC:2.6.1.22 (r0483)
   (R)-3-aminoisobutyric acid + 2-oxoglutarate(2-) ⇌ 2-methyl-3-oxopropanoate + L-glutamate(1-)  (mitochondrion)
   Genes: HGNC:23

4. dihydropyrimidinase (5,6-dihydrouracil) (DHPM1), EC 3.5.2.2
   5,6-dihydrouracil + water → N-carbamoyl-beta-alaninate + proton  (cytoplasm)
   Genes: HGNC:3013 or HGNC:3014 or HGNC:3015

5. b-ureidopropionase (UPPN), EC 3.5.1.6
   N-carbamoyl-beta-alaninate + water + 2 proton → beta-alanine + carbon dioxide + ammonium  (cytoplasm)
   Genes: HGNC:16297

6. dihydrouracil dehydrogenase (NADP) (DURAD), EC 1.3.1.2
   5,6-dihydrouracil + NADP(3-) ⇌ proton + NADPH(4-) + uracil  (cytoplasm)
   Genes: HGNC:3012

7. ATP:deoxycitidine 5-phosphotransferase Pyrimidine metabolism EC:2.7.1.74 (r0377)
   ATP(4-) + 2'-deoxycytidine → ADP(3-) + dCMP(2-) + proton  (cytoplasm)
   Genes: HGNC:2704

Genes: HGNC:14412, HGNC:3013, HGNC:3014, HGNC:3015, HGNC:3012, HGNC:16297, HGNC:2704, HGNC:23